Galactose metabolism in an organism or community that the file does not name
Subsystem of Ochrobactrum_A_rhizosphaerae_MAG_03_testmultiplegenomes (TheMEMOLab/SalmonMicrobialGenomeAtlas_SMGA), a genome-scale metabolic model of an organism or community that the file does not name. It holds 6 reactions and 11 genes.
The model file names no subsystems; reactions are grouped by the subsystem or pathway that their identifiers have in BiGG, VMH, KEGG or MetaCyc, so a group may be only a fragment of its pathway.

reaction | equation | compartment | EC | gene rule | PMID
R_rxn00214: UDP glucose 4 epimerase | UDPglucose <-> UDPgalactose | cytosol | 5.1.3.2 | Ochrobactrum_A_rhizosphaerae_MAG_03__testmultiplegenomes.RAST.CDS.3483 or Ochrobactrum_A_rhizosphaerae_MAG_03__testmultiplegenomes.RAST.CDS.44 or Ochrobactrum_A_rhizosphaerae_MAG_03__testmultiplegenomes.RAST.CDS.2375 or Ochrobactrum_A_rhizosphaerae_MAG_03__testmultiplegenomes.RAST.CDS.3250 | -
R_rxn00810: D Galactose NAD plus 1 oxidoreductase | NAD+ + D-Galactose <-> H+ + NADH + ggalctnlctn | cytosol | 1.1.1.48 | Ochrobactrum_A_rhizosphaerae_MAG_03__testmultiplegenomes.RAST.CDS.3015 | -
R_rxn02173: D Galactonate hydro lyase | D-Galactonate -> H2O + 2-Dehydro-3-deoxy-D-galactonate | cytosol | 4.2.1.6 | Ochrobactrum_A_rhizosphaerae_MAG_03__testmultiplegenomes.RAST.CDS.3014 | -
R_rxn02429: ATP 2 dehydro 3 deoxy galactonokinase | ATP + 2-Dehydro-3-deoxy-D-galactonate -> H+ + ADP + 2-Dehydro-3-deoxy-D-galactonate 6-phosphate | cytosol | 2.7.1.178, 2.7.1.58 | Ochrobactrum_A_rhizosphaerae_MAG_03__testmultiplegenomes.RAST.CDS.3013 | -
R_rxn00783: 2 dehydro 3 deoxy D galactonate 6 phosphate D glyceraldehyde 3 phosphate lyase pyruvate forming | 2-Dehydro-3-deoxy-D-galactonate 6-phosphate <-> Pyruvate + Glyceraldehyde 3-phosphate | cytosol | 4.1.2.21, 4.1.2.55 | Ochrobactrum_A_rhizosphaerae_MAG_03__testmultiplegenomes.RAST.CDS.3012 | -
R_rxn06934: Protein Npai phosphohistidine sugar Npai phosphotransferase | Galactitol + nprsphis <-> Galactitol 1-phosphate + phis | cytosol | 2.7.1.69 | Ochrobactrum_A_rhizosphaerae_MAG_03__testmultiplegenomes.RAST.CDS.1104 or Ochrobactrum_A_rhizosphaerae_MAG_03__testmultiplegenomes.RAST.CDS.1103 or Ochrobactrum_A_rhizosphaerae_MAG_03__testmultiplegenomes.RAST.CDS.1102 | -

Genes: Ochrobactrum_A_rhizosphaerae_MAG_03__testmultiplegenomes.RAST.CDS.3483, Ochrobactrum_A_rhizosphaerae_MAG_03__testmultiplegenomes.RAST.CDS.44, Ochrobactrum_A_rhizosphaerae_MAG_03__testmultiplegenomes.RAST.CDS.2375, Ochrobactrum_A_rhizosphaerae_MAG_03__testmultiplegenomes.RAST.CDS.3250, Ochrobactrum_A_rhizosphaerae_MAG_03__testmultiplegenomes.RAST.CDS.3012, Ochrobactrum_A_rhizosphaerae_MAG_03__testmultiplegenomes.RAST.CDS.3015, Ochrobactrum_A_rhizosphaerae_MAG_03__testmultiplegenomes.RAST.CDS.3014, Ochrobactrum_A_rhizosphaerae_MAG_03__testmultiplegenomes.RAST.CDS.3013, Ochrobactrum_A_rhizosphaerae_MAG_03__testmultiplegenomes.RAST.CDS.1104, Ochrobactrum_A_rhizosphaerae_MAG_03__testmultiplegenomes.RAST.CDS.1103, Ochrobactrum_A_rhizosphaerae_MAG_03__testmultiplegenomes.RAST.CDS.1102